Cardiolipin Biosynthesis CL(15:0/i-19:0/a-21:0/i-21:0) (SMP0205486)

Organism: Homo sapiens
Category: Metabolite Pathway / Metabolic

Summary
Cardiolipin (CL) is an important component of the inner mitochondrial membrane where it constitutes about 20% of the total lipid composition. It is essential for the optimal function of numerous enzymes that are involved in mitochondrial energy metabolism (Wikipedia). Cardiolipin biosynthesis occurs mainly in the mitochondria, but there also exists an alternative synthesis route for CDP-diacylglycerol that takes place in the endoplasmic reticulum. This second route may supplement this pathway. All membrane-localized enzymes are coloured dark green in the image. First, dihydroxyacetone phosphate (or glycerone phosphate) from glycolysis is used by the cytosolic enzyme glycerol-3-phosphate dehydrogenase [NAD(+)] to synthesize sn-glycerol 3-phosphate. Second, the mitochondrial outer membrane enzyme glycerol-3-phosphate acyltransferase esterifies an acyl-group to the sn-1 position of sn-glycerol 3-phosphate to form 1-acyl-sn-glycerol 3-phosphate (lysophosphatidic acid or LPA). Third, the enzyme 1-acyl-sn-glycerol-3-phosphate acyltransferase converts LPA into phosphatidic acid (PA or 1,2-diacyl-sn-glycerol 3-phosphate) by esterifying an acyl-group to the sn-2 position of the glycerol backbone. PA is then transferred to the inner mitochondrial membrane to continue cardiolipin synthesis. Fourth, magnesium-dependent phosphatidate cytidylyltransferase catalyzes the conversion of PA into CDP-diacylglycerol. Fifth, CDP-diacylglycerol--glycerol-3-phosphate 3-phosphatidyltransferase synthesizes phosphatidylglycerophosphate (PGP). Sixth, phosphatidylglycerophosphatase and protein-tyrosine phosphatase dephosphorylates PGP to form phosphatidylglycerol (PG). Last, cardiolipin synthase catalyzes the synthesis of cardiolipin by transferring a phosphatidyl group from a second CDP-diacylglycerol to PG. It requires a divalent metal cation cofactor.

Proteins
Glycerol-3-phosphate dehydrogenase [NAD(+)], cytoplasmic (GPD1, P21695); 1-Acyl-sn-glycerol-3-phosphate acyltransferase epsilon (AGPAT5, Q9NUQ2); Phosphatidate cytidylyltransferase 2 (CDS2, O95674); CDP-diacylglycerol--glycerol-3-phosphate 3-phosphatidyltransferase, mitochondrial (PGS1, Q32NB8); Phosphatidylglycerophosphatase and protein-tyrosine phosphatase 1 (PTPMT1, Q8WUK0); Cardiolipin synthase (CRLS1, Q9UJA2); Glycerol-3-phosphate acyltransferase

Genes in the diagram
GPAM

Metabolites
CDP-DG(a-21:0/i-21:0); Coenzyme A; Cytidine monophosphate; Cytidine triphosphate; Dihydroxyacetone phosphate; Glycerol 3-phosphate; Hydrogen Ion; Isononadecanoyl-CoA; LysoPA(15:0/0:0); NAD; NADH; Pentadecanoyl-CoA; PG(16:0/16:0); PGP(15:0/i-19:0); Phosphate; Pyrophosphate; Water

Reactions among these elements
1. Dihydroxyacetone phosphate + NADH => Glycerol 3-phosphate + NAD; enzyme: Glycerol-3-phosphate dehydrogenase [NAD(+)], cytoplasmic (GPD1)
2. Pentadecanoyl-CoA + Glycerol 3-phosphate => Coenzyme A + LysoPA(15:0/0:0); enzyme: Glycerol-3-phosphate acyltransferase (GPAM), glycerol-3-phosphate acyltransferase

References
PMID 16678169, PMID 21173190, PMID 22409430, PMID 16460752, PMID 24549054, PMID 7772607, PMID 14702039, PMID 17974005